lactate fermentation to acetate, CO2 and hydrogen (Desulfovibrionales) in an organism or community that the file does not name
Subsystem of GCA_000156175.1 (dienerlab/2026_strain_course), a genome-scale metabolic model of an organism or community that the file does not name. It holds 4 reactions and 2 genes.

reaction | equation | compartment | EC | gene rule | PMID
rxn00173_c0: acetyl-CoA:phosphate acetyltransferase | Phosphate + Acetyl-CoA <=> CoA + Acetylphosphate | cytosol | 2.3.1.8 | GG692710_1_52 | -
rxn00225_c0: ATP:acetate phosphotransferase | ATP + Acetate <=> ADP + Acetylphosphate | cytosol | 2.7.2.1 | GG692710_1_51 | -
rxn00985_c0: ATP:propanoate phosphotransferase | ATP + Propionate <=> ADP + Propionyl phosphate | cytosol | 2.7.2.15, 2.7.2.1 | GG692710_1_51 | -
rxn05938_c0: pyruvate ferredoxin oxidoreductase | H+ + CO2 + Acetyl-CoA + 2 Reducedferredoxin <=> Pyruvate + CoA + 2 Oxidizedferredoxin | cytosol | 1.2.7.1 | - | -